# Glycerolipid metabolism - Verrucosispora sp. TAA-831
KEGG pathway vet00561
Organism: Verrucosispora sp. TAA-831 (Prokaryotes > Bacteria > Actinomycetota > Micromonospora)
The steps and any description are KEGG's general ones. This genome's genes are matched to them by orthology.
Only part of this genome's gene assignments is listed here.
Class: Metabolism > Lipid metabolism

Reactions
* Glycerol => sn-Glycerol 3-phosphate. ATP + Glycerol <=> ADP + sn-Glycerol 3-phosphate (R00847, EC 2.7.1.30). Catalysed by glycerol kinase: glpK (ACQVFL_13835).
